One subsystem of 446.995 (emmamglass/PATHGENN), a genome-scale metabolic model of Legionella pneumophila: 15 reactions and 21 genes.
The model file names no subsystems; reactions are grouped by the subsystem or pathway that their identifiers have in BiGG, VMH, KEGG or MetaCyc, so a group may be only a fragment of its pathway.
Gene identifiers with a prefix, such as aur:HMPREF9243_0031, appear to be sequence matches in KEGG and can belong to other species.

- N-Succinyl-L-2,6-diaminopimelate + H2O <=> Succinate + LL-2,6-Diaminopimelate in the cytosol. N-Succinyl-LL-2,6-diaminoheptanedioate amidohydrolase (EC 3.5.1.18), encoded by aur:HMPREF9243_0031 or tch:CHITON_0767 or lpo:LPO_0968.
- LL-2,6-Diaminopimelate + 2-Oxoglutarate => H2O + L-Glutamate + H+ + tetrahydrodipicolinate in the cytosol. Ll-Dap Aminotransferase (EC 2.6.1.83), encoded by slp:Slip_0851.
- N-Succinyl-L-2,6-diaminopimelate + 2-Oxoglutarate <=> L-Glutamate + N-Succinyl-L-2-amino-6-oxopimelate in the cytosol. N-Succinyl-L-2,6-Diaminoheptanedioate:2-Oxoglutarate Amino-Transferase (EC 2.6.1.17), encoded by lpn:lpg2968.
- 2-Oxoglutarate + L-2-Aminoadipate <=> L-Glutamate + 2-Oxoadipate in the cytosol. 2-Aminoadipic Aminotransferase (EC 2.6.1.39), encoded by otk:C6570_02750.
- N-acetyl-LL-2,6-diaminopimelate + 2-Oxoglutarate <=> L-Glutamate + L-2-Acetamido-6-oxopimelate in the cytosol. Acetyl-L,L-diaminopimelate aminotransferase (EC 2.6.1.-), encoded by lpse:FGL85_03505.
- H2O + Acetyl-CoA + tetrahydrodipicolinate <=> L-2-Acetamido-6-oxopimelate + CoA in the cytosol. Acetyl-CoA:L-2,3,4,5-tetrahydrodipicolinate N2-acetyltransferase (EC 2.3.1.89), encoded by lagl:BEN83_01425.
- Succinyl-CoA + tetrahydrodipicolinate + H2O <=> N-Succinyl-L-2-amino-6-oxopimelate + CoA in the cytosol. Succinyl-Coa:2,3,4,5-Tetrahydropyridine-2,6-Dicarboxylate N-Succinyltransferase (EC 2.3.1.117), encoded by lpa:lpa_01342.
- NAD + tetrahydrodipicolinate <=> Dihydrodipicolinate + NADH + H+ in the cytosol. (S)-2,3,4,5-tetrahydropyridine-2,6-dicarboxylate:NAD(P)+ oxidoreductase (EC 1.3.1.26), encoded by lpf:lpl0131.
- NADP + tetrahydrodipicolinate <=> NADPH + H+ + Dihydrodipicolinate in the cytosol. (S)-2,3,4,5-tetrahydropyridine-2,6-dicarboxylate:NAD(P)+ oxidoreductase (EC 1.3.1.26), encoded by lpf:lpl0131.
- LL-2,6-Diaminopimelate <=> meso-2,6-Diaminopimelate in the cytosol. DAPE (EC 5.1.1.7), encoded by lpf:lpl0407.
- meso-2,6-Diaminopimelate + H+ => CO2 + L-Lysine in the cytosol. DAP-decarboxylase (EC 4.1.1.20), encoded by lpn:lpg1811 or nmk:CHR53_22300.
- Saccharopine + H2O + NAD <=> NADH + 2-Oxoglutarate + L-Lysine + H+ in the cytosol. N6-(L-1,3-Dicarboxypropyl)-L-Lysine:Nad+ Oxidoreductase (L-Lysine-Forming) (EC 1.5.1.7), encoded by bxe:Bxe_A1992.
- UDP-N-acetylmuramoyl-L-alanyl-D-glutamate + ATP + meso-2,6-Diaminopimelate => UDP-N-acetylmuramoyl-L-alanyl-D-gamma-glutamyl-meso-2-6-diaminopimelate + ADP + Phosphate + H+ in the cytosol. Udp-N-Acetylmuramoyl-L-Alanyl-D-Glutamate:(L)-Meso-2,6-Diaminoheptanedioate Gamma-Ligase (Adp-Forming) (EC 6.3.2.13), encoded by lpo:LPO_1001 or smur:BWP33_05770.
- UDP-N-acetylmuramoyl-L-alanyl-D-gamma-glutamyl-meso-2-6-diaminopimelate + ATP + Ala-Ala <=> UDP-N-acetylmuramoyl-L-alanyl-D-glutamyl-6-carboxy-L-lysyl-D-alanyl- D-alanine + ADP + Phosphate + H+ in the cytosol. UDP-N-acetylmuramoyl-L-alanyl-D-glutamyl-meso-2,6-diaminopimeloyl-D-alanyl-D-alanine synthetase (EC 6.3.2.10, 6.3.2.15), encoded by lpf:lpl2541 or halk:CUU95_12670 or net:Neut_0908 or hmo:HM1_1592.
- C-terminal L-glutamo group(2-) + L-2-Aminoadipate + ATP <=> C-terminal-L-glutamyl-gamma-L-alpha-aminoadipate(3-) + ADP + Phosphate + H+ in the cytosol. LysW:L-2-aminoadipate ligase (ADP-forming) (EC 6.3.2.-, 6.3.2.43), encoded by sula:BFU36_05140.

Genes: lpa:lpa_01342, lpf:lpl2541, halk:CUU95_12670, net:Neut_0908, hmo:HM1_1592, lpn:lpg2968, lpn:lpg1811, nmk:CHR53_22300, lpo:LPO_1001, smur:BWP33_05770, slp:Slip_0851, aur:HMPREF9243_0031, tch:CHITON_0767, lpo:LPO_0968, sula:BFU36_05140, lpf:lpl0131, otk:C6570_02750, bxe:Bxe_A1992, lagl:BEN83_01425, lpse:FGL85_03505, lpf:lpl0407

Subsystem: Lysine biosynthesis